Path2Models BMID000000142465: Atrazine degradation
Organism: Nocardiopsis alba (strain ATCC BAA-2165 / BE74)
3 reactions and 3 genes.
The model assigns no subsystems; reactions are grouped by the KEGG pathway of their KEGG reaction, so a group may be only a fragment of its pathway. Arrows are two-way because the pipeline did not curate directions.

1. Urea amidohydrolase, EC 3.5.1.5
   2 H(+) + urea + H2O <-> CO(2) + 2 NH4(+)  (intracellular)
   Genes: B005_2098 or B005_2100

2. 4-(ethylamino)-2-hydroxy-6-(isopropylamino)-1,3,5-triazine ethylaminohydrolase, EC 3.5.99.3
   H2O + 4-amino-6-chloro-1,3,5-triazin-2-ol <-> 2 H(+) + ammelide + Cl(-)  (intracellular)
   Genes: B005_4596

3. 4-(Ethylamino)-2-hydroxy-6-(isopropylamino)-1,3,5-triazine ethylaminohydrolase, EC 3.5.99.3
   H(+) + 4-ethylamino-6-isopropylamino-1,3,5-triazin-2-ol + H2O <-> N-isopropylammelide + ethylamine  (intracellular)
   Genes: B005_4596